A KEGG organism pathway
Organism: Salmonella enterica subsp. enterica serovar Gallinarum/pullorum CDC1983-67 (Prokaryotes > Bacteria > Enterobacteria > Salmonella)
The steps and any description are KEGG's general ones. This genome's genes are matched to them by orthology.

Reaction sequence 1
Step 1: Pyruvate => (S)-2-Acetolactate. (S)-2-Acetolactate + CO2 <=> 2 Pyruvate (R00226, EC 2.2.1.6). Catalysed by acetolactate synthase I/II/III large subunit: ilvG (SPUCDC_3509), ilvB (SPUCDC_3757); acetolactate synthase I/III small subunit: ilvH (SPUCDC_0124), ilvN (SPUCDC_3758); acetolactate synthase II small subunit: ilvM (SPUCDC_3508).
Step 2: (S)-2-Acetolactate <=> 3-Hydroxy-3-methyl-2-oxobutanoic acid (R05071, EC 1.1.1.86). Catalysed by ketol-acid reductoisomerase: ilvC (SPUCDC_3501).
Step 3: 3-Hydroxy-3-methyl-2-oxobutanoic acid => (R)-2,3-Dihydroxy-3-methylbutanoate. (R)-2,3-Dihydroxy-3-methylbutanoate + NADP+ <=> 3-Hydroxy-3-methyl-2-oxobutanoic acid + NADPH + H+ (R04440, EC 1.1.1.86). Catalysed by ketol-acid reductoisomerase: ilvC.
  Alternative to steps 2-3: (S)-2-Acetolactate => (R)-2,3-Dihydroxy-3-methylbutanoate. (R)-2,3-Dihydroxy-3-methylbutanoate + NADP+ <=> (S)-2-Acetolactate + NADPH + H+ (R04439, EC 1.1.1.86). Catalysed by ketol-acid reductoisomerase: ilvC.
Step 4: (R)-2,3-Dihydroxy-3-methylbutanoate => 3-Methyl-2-oxobutanoic acid. (R)-2,3-Dihydroxy-3-methylbutanoate <=> 3-Methyl-2-oxobutanoic acid + H2O (R04441, EC 4.2.1.9). Catalysed by dihydroxy-acid dehydratase: ilvD (SPUCDC_3506), SPUCDC_4035.
Step 5: 3-Methyl-2-oxobutanoic acid <=> L-Valine. L-Valine + 2-Oxoglutarate <=> 3-Methyl-2-oxobutanoic acid + L-Glutamate (R01214, EC 2.6.1.42). Catalysed by branched-chain amino acid aminotransferase: ilvE (SPUCDC_3507).
Step 6: New starting compound: 2-Oxobutanoate => (S)-2-Aceto-2-hydroxybutanoate. Pyruvate + 2-Oxobutanoate <=> (S)-2-Aceto-2-hydroxybutanoate + CO2 (R08648, EC 2.2.1.6). Catalysed by acetolactate synthase I/II/III large subunit: ilvG, ilvB; acetolactate synthase I/III small subunit: ilvH, ilvN; acetolactate synthase II small subunit: ilvM.
Step 7: (S)-2-Aceto-2-hydroxybutanoate <=> (R)-3-Hydroxy-3-methyl-2-oxopentanoate (R05069, EC 1.1.1.86). Catalysed by ketol-acid reductoisomerase: ilvC.
Step 8: (R)-3-Hydroxy-3-methyl-2-oxopentanoate => (R)-2,3-Dihydroxy-3-methylpentanoate. (R)-2,3-Dihydroxy-3-methylpentanoate + NADP+ <=> (R)-3-Hydroxy-3-methyl-2-oxopentanoate + NADPH + H+ (R05068, EC 1.1.1.86). Catalysed by ketol-acid reductoisomerase: ilvC.
Step 9: (R)-2,3-Dihydroxy-3-methylpentanoate => (S)-3-Methyl-2-oxopentanoic acid. (R)-2,3-Dihydroxy-3-methylpentanoate <=> (S)-3-Methyl-2-oxopentanoic acid + H2O (R05070, EC 4.2.1.9). Catalysed by dihydroxy-acid dehydratase: ilvD, SPUCDC_4035.
Step 10: (S)-3-Methyl-2-oxopentanoic acid <=> L-Isoleucine. L-Isoleucine + 2-Oxoglutarate <=> (S)-3-Methyl-2-oxopentanoic acid + L-Glutamate (R02199, EC 2.6.1.42). Catalysed by branched-chain amino acid aminotransferase: ilvE.

Reaction sequence 2
Step 1: Oxaloacetate + Acetyl-CoA => Citrate. Citrate + CoA <=> Acetyl-CoA + H2O + Oxaloacetate (R00351, EC 2.3.3.1, 2.3.3.5). Catalysed by citrate synthase: gltA (SPUCDC_2230); 2-methylcitrate synthase: prpC (SPUCDC_2590).
Step 2: Citrate => Isocitrate. Citrate <=> cis-Aconitate + H2O (R01325, EC 4.2.1.3). Catalysed by aconitate hydratase 2 / 2-methylisocitrate dehydratase: acnB (SPUCDC_0171); aconitate hydratase A / 2-methylisocitrate dehydratase: acnA (SPUCDC_1523). Then: Isocitrate <=> cis-Aconitate + H2O (R01900, EC 4.2.1.3). Catalysed by aconitate hydratase 2 / 2-methylisocitrate dehydratase: acnB; aconitate hydratase A / 2-methylisocitrate dehydratase: acnA. Alternatively: Citrate <=> Isocitrate (R01324, EC 4.2.1.3). Catalysed by aconitate hydratase 2 / 2-methylisocitrate dehydratase: acnB; aconitate hydratase A / 2-methylisocitrate dehydratase: acnA.
Step 3: Isocitrate => 2-Oxoglutarate. Isocitrate + NADP+ <=> Oxalosuccinate + NADPH + H+ (R01899, EC 1.1.1.42). Catalysed by isocitrate dehydrogenase: icdA (SPUCDC_1042). Then: Oxalosuccinate <=> 2-Oxoglutarate + CO2 (R00268, EC 1.1.1.42). Catalysed by isocitrate dehydrogenase: icdA. Alternatively: Isocitrate + NADP+ <=> 2-Oxoglutarate + CO2 + NADPH + H+ (R00267, EC 1.1.1.42). Catalysed by isocitrate dehydrogenase: icdA.

Reaction sequence 3
Step 1: L-Glutamate => N-Acetyl-L-glutamate. Acetyl-CoA + L-Glutamate <=> CoA + N-Acetyl-L-glutamate (R00259, EC 2.3.1.1). Catalysed by amino-acid N-acetyltransferase: argA (SPUCDC_2986).
Step 2: N-Acetyl-L-glutamate => N-Acetyl-L-glutamate 5-phosphate. ATP + N-Acetyl-L-glutamate <=> ADP + N-Acetyl-L-glutamate 5-phosphate (R02649, EC 2.7.2.8). Catalysed by acetylglutamate kinase: argB (SPUCDC_3521).
Step 3: N-Acetyl-L-glutamate 5-phosphate => N-Acetyl-L-glutamate 5-semialdehyde. N-Acetyl-L-glutamate 5-semialdehyde + Orthophosphate + NADP+ <=> N-Acetyl-L-glutamate 5-phosphate + NADPH + H+ (R03443, EC 1.2.1.38). Catalysed by N-acetyl-gamma-glutamyl-phosphate reductase: argC (SPUCDC_3522).
Step 4: N-Acetyl-L-glutamate 5-semialdehyde => N-Acetylornithine. N-Acetylornithine + 2-Oxoglutarate <=> N-Acetyl-L-glutamate 5-semialdehyde + L-Glutamate (R02283, EC 2.6.1.11). Catalysed by acetylornithine/N-succinyldiaminopimelate aminotransferase: argD (SPUCDC_4099).
Step 5: N-Acetylornithine => L-Ornithine. N-Acetylornithine + H2O <=> Acetate + L-Ornithine (R00669, EC 3.5.1.16). Catalysed by acetylornithine deacetylase: argE (SPUCDC_3523).

Reaction sequence 4
Step 1: Pyruvate + Thiamin diphosphate => 2-(alpha-Hydroxyethyl)thiamine diphosphate. Pyruvate + Thiamin diphosphate <=> 2-(alpha-Hydroxyethyl)thiamine diphosphate + CO2 (R00014, EC 1.2.4.1, 2.2.1.6). Catalysed by pyruvate dehydrogenase E1 component: aceE (SPUCDC_0164); acetolactate synthase I/II/III large subunit: ilvG, ilvB; acetolactate synthase I/III small subunit: ilvH, ilvN; acetolactate synthase II small subunit: ilvM.
Step 2: 2-(alpha-Hydroxyethyl)thiamine diphosphate + Enzyme N6-(lipoyl)lysine <=> [Dihydrolipoyllysine-residue acetyltransferase] S-acetyldihydrolipoyllysine + Thiamin diphosphate (R03270, EC 1.2.4.1). Catalysed by pyruvate dehydrogenase E1 component: aceE.
Step 3: [Dihydrolipoyllysine-residue acetyltransferase] S-acetyldihydrolipoyllysine => Acetyl-CoA + Enzyme N6-(dihydrolipoyl)lysine. Acetyl-CoA + Enzyme N6-(dihydrolipoyl)lysine <=> CoA + [Dihydrolipoyllysine-residue acetyltransferase] S-acetyldihydrolipoyllysine (R02569, EC 2.3.1.12). Catalysed by pyruvate dehydrogenase E2 component (dihydrolipoyllysine-residue acetyltransferase): aceF (SPUCDC_0165).
  Alternative to steps 1-3: Pyruvate => Acetyl-CoA. Pyruvate + CoA + NAD+ <=> Acetyl-CoA + CO2 + NADH + H+ (R00209, EC 1.2.1.104). Catalysed by pyruvate dehydrogenase E1 component: aceE; dihydrolipoyl dehydrogenase: lpdA (SPUCDC_0166); pyruvate dehydrogenase E2 component (dihydrolipoyllysine-residue acetyltransferase): aceF. Alternatively: 2 Reduced ferredoxin + Acetyl-CoA + CO2 + 2 H+ <=> 2 Oxidized ferredoxin + Pyruvate + CoA (R01196, EC 1.2.7.1). Catalysed by pyruvate-ferredoxin/flavodoxin oxidoreductase: nifJ (SPUCDC_1467). Alternatively: Pyruvate + CoA + Oxidized flavodoxin <=> Acetyl-CoA + CO2 + Reduced flavodoxin (R10866, EC 1.2.8.1). Catalysed by pyruvate-ferredoxin/flavodoxin oxidoreductase: nifJ.
Step 4: Enzyme N6-(dihydrolipoyl)lysine => Enzyme N6-(lipoyl)lysine. Enzyme N6-(dihydrolipoyl)lysine + NAD+ <=> Enzyme N6-(lipoyl)lysine + NADH + H+ (R07618, EC 1.8.1.4). Catalysed by dihydrolipoyl dehydrogenase: lpdA.

Reaction sequence 5 (genes listed for only part of it)
Step 1: Pyruvate => (R)-2-Methylmalate. Reaction R07399. No gene is listed for this step.
Step 2: (R)-2-Methylmalate => 2-Methylmaleate. (R)-2-Methylmalate <=> 2-Methylmaleate + H2O (R03896, EC 4.2.1.35). Catalysed by 3-isopropylmalate/(R)-2-methylmalate dehydratase large subunit: leuC (SPUCDC_0119), SPUCDC_2630; 3-isopropylmalate/(R)-2-methylmalate dehydratase small subunit: leuD (SPUCDC_0118).
Step 3: 2-Methylmaleate => D-erythro-3-Methylmalate. 2-Methylmaleate + H2O <=> D-erythro-3-Methylmalate (R03898, EC 4.2.1.35). Catalysed by 3-isopropylmalate/(R)-2-methylmalate dehydratase large subunit: leuC, SPUCDC_2630; 3-isopropylmalate/(R)-2-methylmalate dehydratase small subunit: leuD.
Step 4: D-erythro-3-Methylmalate => 2-Oxobutanoate. 2-Oxobutanoate + CO2 + NADH + H+ <=> D-erythro-3-Methylmalate + NAD+ (R00994, EC 1.1.1.85). Catalysed by 3-isopropylmalate dehydrogenase: leuB (SPUCDC_0120).

Reaction sequence 6 (genes listed for only part of it)
Step 1: 3-Methyl-2-oxobutanoic acid + Acetyl-CoA => alpha-Isopropylmalate. Reaction R01213. No gene is listed for this step.
Step 2: alpha-Isopropylmalate => (2R,3S)-3-Isopropylmalate. alpha-Isopropylmalate <=> 2-Isopropylmaleate + H2O (R03968, EC 4.2.1.33). Catalysed by 3-isopropylmalate/(R)-2-methylmalate dehydratase large subunit: leuC, SPUCDC_2630; 3-isopropylmalate/(R)-2-methylmalate dehydratase small subunit: leuD. Then: (2R,3S)-3-Isopropylmalate <=> 2-Isopropylmaleate + H2O (R04001, EC 4.2.1.33). Catalysed by 3-isopropylmalate/(R)-2-methylmalate dehydratase large subunit: leuC, SPUCDC_2630; 3-isopropylmalate/(R)-2-methylmalate dehydratase small subunit: leuD.
Step 3: (2R,3S)-3-Isopropylmalate => 4-Methyl-2-oxopentanoate. (2R,3S)-3-Isopropylmalate + NAD+ <=> (2S)-2-Isopropyl-3-oxosuccinate + NADH + H+ (R04426, EC 1.1.1.85). Catalysed by 3-isopropylmalate dehydrogenase: leuB. Then: 4-Methyl-2-oxopentanoate + CO2 <=> (2S)-2-Isopropyl-3-oxosuccinate (R01652). Non-enzymatic.

Further reactions
  L-Aspartate => 4-Phospho-L-aspartate. ATP + L-Aspartate <=> ADP + 4-Phospho-L-aspartate (R00480, EC 2.7.2.4). Catalysed by aspartate kinase: lysC (SPUCDC_4195).
  4-Phospho-L-aspartate => L-Aspartate 4-semialdehyde. L-Aspartate 4-semialdehyde + Orthophosphate + NADP+ <=> 4-Phospho-L-aspartate + NADPH + H+ (R02291, EC 1.2.1.11). Catalysed by aspartate-semialdehyde dehydrogenase: asd (SPUCDC_4026).
  2-Oxoglutarate <=> L-Glutamate. L-Alanine + 2-Oxoglutarate <=> Pyruvate + L-Glutamate (R00258, EC 2.6.1.2). Catalysed by alanine-synthesizing transaminase: yfbQ (SPUCDC_0557).
  Links 2-Oxoglutarate + L-Phenylalanine and L-Glutamate + Phenylpyruvate. L-Phenylalanine + 2-Oxoglutarate <=> Phenylpyruvate + L-Glutamate (R00694, EC 2.6.1.1). Catalysed by aspartate aminotransferase: aspC (SPUCDC_1995).
  Links 2-Oxoglutarate + L-Tyrosine and L-Glutamate + 3-(4-Hydroxyphenyl)pyruvate. L-Tyrosine + 2-Oxoglutarate <=> 3-(4-Hydroxyphenyl)pyruvate + L-Glutamate (R00734, EC 2.6.1.1). Catalysed by aspartate aminotransferase: aspC.
  2-Oxoglutarate => Succinyl-CoA. 2-Oxoglutarate + CoA + NAD+ <=> Succinyl-CoA + CO2 + NADH + H+ (R08549, EC 1.2.1.105). Catalysed by 2-oxoglutarate dehydrogenase E1 component: sucA (SPUCDC_2225); dihydrolipoyl dehydrogenase: lpdA; 2-oxoglutarate dehydrogenase E2 component (dihydrolipoamide succinyltransferase): sucB (SPUCDC_2224).
  2-Oxoadipate => Glutaryl-CoA. 2-Oxoadipate + CoA + NAD+ <=> Glutaryl-CoA + CO2 + NADH + H+ (R01933, EC 1.2.1.-). Catalysed by dihydrolipoyl dehydrogenase: lpdA; 2-oxoglutarate dehydrogenase E2 component (dihydrolipoamide succinyltransferase): sucB.
  3-Methyl-2-oxobutanoic acid => 2-Methylpropanoyl-CoA. 3-Methyl-2-oxobutanoic acid + CoA + NAD+ <=> 2-Methylpropanoyl-CoA + CO2 + NADH + H+ (R01210, EC 1.2.1.25). Catalysed by dihydrolipoyl dehydrogenase: lpdA.
  2-Oxobutanoate <=> (S)-2-Aminobutanoate. (S)-2-Aminobutanoate + 2-Oxoglutarate <=> 2-Oxobutanoate + L-Glutamate (R10991, EC 2.6.1.42). Catalysed by branched-chain amino acid aminotransferase: ilvE.
  (S)-3-Methyl-2-oxopentanoic acid => (S)-2-Methylbutanoyl-CoA. (S)-3-Methyl-2-oxopentanoic acid + CoA + NAD+ <=> (S)-2-Methylbutanoyl-CoA + CO2 + NADH + H+ (R03171, EC 1.2.1.25). Catalysed by dihydrolipoyl dehydrogenase: lpdA.
  Oxaloacetate <=> L-Aspartate. L-Aspartate + 2-Oxoglutarate <=> Oxaloacetate + L-Glutamate (R00355, EC 2.6.1.1). Catalysed by aspartate aminotransferase: aspC.
  alpha-Isopropylmalate => (2R,3S)-3-Isopropylmalate. (2R,3S)-3-Isopropylmalate <=> alpha-Isopropylmalate (R10170, EC 4.2.1.33). Catalysed by 3-isopropylmalate/(R)-2-methylmalate dehydratase large subunit: leuC, SPUCDC_2630; 3-isopropylmalate/(R)-2-methylmalate dehydratase small subunit: leuD.
  (2R,3S)-3-Isopropylmalate => 4-Methyl-2-oxopentanoate. (2R,3S)-3-Isopropylmalate + NAD+ <=> 4-Methyl-2-oxopentanoate + CO2 + NADH + H+ (R10052, EC 1.1.1.85). Catalysed by 3-isopropylmalate dehydrogenase: leuB.
  4-Methyl-2-oxopentanoate <=> L-Leucine. L-Leucine + 2-Oxoglutarate <=> 4-Methyl-2-oxopentanoate + L-Glutamate (R01090, EC 2.6.1.42). Catalysed by branched-chain amino acid aminotransferase: ilvE.
  4-Methyl-2-oxopentanoate => 3-Methylbutanoyl-CoA. 4-Methyl-2-oxopentanoate + CoA + NAD+ <=> 3-Methylbutanoyl-CoA + CO2 + NADH + H+ (R01651, EC 1.2.1.25). Catalysed by dihydrolipoyl dehydrogenase: lpdA.
  2-(2'-Methylthio)ethylmalic acid <=> 3-(2'-Methylthio)ethylmalic acid (R08620, EC 4.2.1.170). Catalysed by 3-isopropylmalate/(R)-2-methylmalate dehydratase large subunit: leuC, SPUCDC_2630.
  Links 2-Oxo-5-methylthiopentanoic acid and Homomethionine. 2-Oxo-5-methylthiopentanoic acid + L-Amino acid <=> Homomethionine + 2-Oxo acid (R08622, EC 2.6.1.-). Catalysed by branched-chain amino acid aminotransferase: ilvE.
  2-(3'-Methylthio)propylmalic acid <=> 3-(3'-Methylthio)propylmalic acid (R08624, EC 4.2.1.170). Catalysed by 3-isopropylmalate/(R)-2-methylmalate dehydratase large subunit: leuC, SPUCDC_2630.
  Links 2-Oxo-6-methylthiohexanoic acid and Dihomomethionine. 2-Oxo-6-methylthiohexanoic acid + L-Amino acid <=> Dihomomethionine + 2-Oxo acid (R08626, EC 2.6.1.-). Catalysed by branched-chain amino acid aminotransferase: ilvE.
  2-(4'-Methylthio)butylmalic acid <=> 3-(4'-Methylthio)butylmalic acid (R08628, EC 4.2.1.170). Catalysed by 3-isopropylmalate/(R)-2-methylmalate dehydratase large subunit: leuC, SPUCDC_2630.
  2-(5'-Methylthio)pentylmalic acid <=> 3-(5'-Methylthio)pentylmalic acid (R08634, EC 4.2.1.170). Catalysed by 3-isopropylmalate/(R)-2-methylmalate dehydratase large subunit: leuC, SPUCDC_2630.
  2-(6'-Methylthio)hexylmalic acid <=> 3-(6'-Methylthio)hexylmalic acid (R08641, EC 4.2.1.170). Catalysed by 3-isopropylmalate/(R)-2-methylmalate dehydratase large subunit: leuC, SPUCDC_2630.
  2-(7'-Methylthio)heptylmalic acid <=> 3-(7'-Methylthio)heptylmalic acid (R08645, EC 4.2.1.170). Catalysed by 3-isopropylmalate/(R)-2-methylmalate dehydratase large subunit: leuC, SPUCDC_2630.

This pathway is 2-Oxocarboxylic acid metabolism - Salmonella enterica subsp. enterica serovar Gallinarum/pullorum CDC1983-67.
KEGG pathway sega01210
Class: Pathway map

2-Oxocarboxylic acids, also called 2-oxo acids and alpha-keto acids, are the most elementary set of metabolites that includes pyruvate (2-oxopropanoate), 2-oxobutanoate, oxaloacetate (2-oxosuccinate) and 2-oxoglutarate. This diagram illustrates the architecture of chain extension and modification reaction modules for 2-oxocarboxylic acids. The chain extension module RM001 is a tricarboxylic pathway where acetyl-CoA derived carbon is used to extend the chain length by one. The chain modification modules RM002 (including RM032) and RM033, together with a reductive amination step (RC00006 or RC00036), generate basic and branched-chain amino acids, respectively. The modification module RM030 is used in the biosynthesis of glucosinolates, a class of plant secondary metabolites, for conversion to oxime followed by addition of thio-glucose moiety. Furthermore, the chain extension from 2-oxoadipate to 2-oxosuberate is followed by coenzyme B biosynthesis in methonogenic archaea.

Modules complete in this genome
  Valine/isoleucine biosynthesis, pyruvate => valine / 2-oxobutanoate => isoleucine (M00019)
  Ornithine biosynthesis, glutamate => ornithine (M00028)
  Citrate cycle, first carbon oxidation, oxaloacetate => 2-oxoglutarate (M00010)
  Citrate cycle, second carbon oxidation, 2-oxoglutarate => oxaloacetate (M00011)
  Pyruvate oxidation, pyruvate => acetyl-CoA (M00307)

Related pathways
  Citrate cycle (TCA cycle); Arginine biosynthesis; Alanine, aspartate and glutamate metabolism; Glycine, serine and threonine metabolism; Cysteine and methionine metabolism; Valine, leucine and isoleucine biosynthesis; Lysine biosynthesis; Lysine degradation; Pyruvate metabolism; Propanoate metabolism; Methane metabolism
